AGORA2 Escherichia coli 4 0967: Reactions with no subsystem
Organism: Escherichia coli 4 0967
39 reactions and 18 genes.

reaction | equation | compartment | EC | gene rule | PMID
ATPS4pp: ATP synthase (four protons for one ATP), periplasmatic | ADP [cytosol] + 4 H+ [periplasm] + phosphate [cytosol] -> ATP [cytosol] + H2O [cytosol] + 3 H+ [cytosol] | several | - | - | -
CYTBDpp: cytochrome oxidase bd (ubiquinol-8: 2 protons), periplasmatic | 2 H+ [cytosol] + 0.5 O2 [cytosol] + Ubiquinol-8 [cytosol] -> H2O [cytosol] + 2 H+ [periplasm] + Ubiquinone-8 [cytosol] | several | - | - | -
FDH2pp: formate dehydrogenase (quinone-8: 2 protons), periplasmatic | Formate [cytosol] + 3 H+ [cytosol] + Ubiquinone-8 [cytosol] -> CO2 [cytosol] + 2 H+ [periplasm] + Ubiquinol-8 [cytosol] | several | - | - | -
FDMO: FMNH2-dependent monooxygenase | Reduced FMN + Isethionic acid + O2 -> FMN + glycolaldehyde + H2O + H+ + Sulfite | cytosol | 1.14.14.5 | EC40967_RS11925 or WP_000335761.1 | -
FDMO2: FMNH2-dependent monooxygenase (methanesulfonate) | Reduced FMN + methanesulfonate + O2 -> formaldehyde + FMN + H2O + H+ + Sulfite | cytosol | 1.14.14.34, 1.14.14.5, 1.14.14. | WP_000335761.1 or EC40967_RS11925 | -
FDMO3: FMNH2-dependent monooxygenase (ethanesulfonate) | ethanesulfonate + Reduced FMN + O2 -> Acetaldehyde + FMN + H2O + H+ + Sulfite | cytosol | - | EC40967_RS11925 or WP_000335761.1 | -
FDMO4: FMNH2-dependent monooxygenase (butanesulfonate) | butanesulfonate + Reduced FMN + O2 -> Butanal + FMN + H2O + H+ + Sulfite | cytosol | 1.14.14.5 | EC40967_RS11925 or WP_000335761.1 | -
FDMO5: FMN-dependent monooxygenase (hexanesulfonate) | Reduced FMN + hexanesulfonate + O2 -> FMN + H2O + H+ + hexanal + Sulfite | cytosol | - | WP_000335761.1 or EC40967_RS11925 | -
FDMO6: FMNH2-dependent monooxygenase (sulfoacetate) | Reduced FMN + O2 + sulfoacetate -> FMN + glyoxylate + H2O + H+ + Sulfite | cytosol | - | WP_000335761.1 or EC40967_RS11925 | -
FE2DH: Fe2 NAD oxidoreductase | 2 Fe2+ + H+ + NAD+ <-> 2 Fe3+ + NADH | cytosol | - | EC40967_RS30250 | -
bio1 | 0.0079397 10-Formyltetrahydrofolate + 0.0079397 2-Demethylmenaquinone 8 + 0.0079397 5-Methyltetrahydrofolate + 0.0079397 acyl carrier protein + 0.0018061 Peptidoglycan polymer (n subunits) + 0.0079397 Adenosylcobalamin + 0.26756 L-alanine + 0.0079397 S-Adenosyl-L-methionine + 0.1934 L-arginine + 0.14833 L-asparagine + 0.14833 L-aspartate + 41.2914 ATP + 0.0079397 calcium(2+) + 0.0079397 Chloride + 0.0085871 cardiolipin (tetraoctadecanoyl, n-C18:0) + 0.0085871 cardiolipin (14-methyl-hexadecanoyl, anteiso-C17) + 0.0085871 cardiolipin (15-methyl-hexadecanoyl, iso-C17) + 0.0079397 CoA + 0.0079397 Co2+ + 0.025039 core oligosaccharide lipid A + 0.026124 CTP + 0.0079397 Cu2+ + 0.056954 L-cysteine + 0.013329 dATP + 0.013544 dCTP + 0.013544 dGTP + DNA replication + 0.013329 dTTP + 0.0079397 FAD + 0.0079397 Fe2+ + 0.0079397 Fe3+ + 0.261 L-glutamine + 0.261 L-glutamate + 0.40933 Glycine + 0.0079397 Reduced glutathione + 0.042403 GTP + 41.257 H+ + 0.081948 L-histidine + 0.27043 L-isoleucine + 0.0079397 potassium + 0.02504 KDO(2)-lipid IV(A) with laurate + 0.34746 L-leucine + 0.3237 L-lysine + 0.1135 L-methionine + 0.0079397 magnesium + 0.0079397 Mn2+ + 0.0079397 Menaquinone 8 + 0.0079397 NAD+ + 0.0079397 NADP+ + 0.0085871 phosphatidylethanolamine (dioctadecanoyl, n-C18:0) + 0.0085871 Phosphatidylethanolamine (14-methyl-hexadecanoyl, anteiso-C17) + 0.0085871 Phosphatidylethanolamine (15-methyl-hexadecanoyl, iso-C17) + 0.0085871 Phosphatidylglycerol (dioctadecanoyl, n-C18:0) + 0.0085871 Phosphatidylglycerol (14-methyl-hexadecanoyl, anteiso-C17) + 0.0085871 Phosphatidylglycerol (15-methyl-hexadecanoyl, iso-C17) + 0.17619 L-phenylalanine + 0.0079397 Protoheme + 0.16103 L-proline + Protein biosynthesis + 0.0079397 Putrescine + 0.0079397 Pyridoxal 5-phosphate + 0.0079397 Ubiquinone-8 + 0.0079397 Riboflavin + RNA transcription + 0.21675 L-serine + 0.0079397 Siroheme + 0.0079397 sulfate + 0.0079397 Spermidine + 0.0079397 5,6,7,8-Tetrahydrofolate + 0.0079397 Thiamine diphosphate + 0.18684 L-threonine + 0.054496 L-tryptophan + 0.11104 L-tyrosine + 0.0018061 Undecaprenyl diphosphate + 0.028225 UTP + 0.30772 L-valine + 0.0079397 Zinc -> 0.0072242 Peptidoglycan polymer (n-1 subunits) + 41.257 ADP + 0.0079397 apoprotein + Produced biomass + 0.0079397 Cobinamide + 0.0079397 5,6-Dimethylbenzimidazole + 45.354 H2O + 41.2491 phosphate + 0.18489 Diphosphate | cytosol | - | - | -
FLVRx: flavin reductase (NAD) | H+ + NADH + Riboflavin -> NAD+ + Reduced riboflavin | cytosol | 1.5.1.36, 1.5.1.41 | EC40967_RS22740 | -
FRDO: frdo | Reduced ferredoxin + NADP+ -> Oxidized ferredoxin + H+ + NADPH | cytosol | 1.18.1.2 | EC40967_RS03115 or WP_000796320.1 or WP_001287005.1 | -
HYD4: hydrogen:ferredoxin oxidoreductase | Reduced ferredoxin -> Oxidized ferredoxin + Hydrogen | cytosol | 1.12.7.2 | - | -
HYD1pp: hydrogenase (ubiquinone-8: 2 protons), periplasmatic | Hydrogen [cytosol] + 2 H+ [cytosol] + Ubiquinone-8 [cytosol] -> 2 H+ [periplasm] + Ubiquinol-8 [cytosol] | several | - | - | -
HYD2pp: Hydrogenase (menaquinone8: 2 protons), periplasmatic | Hydrogen [cytosol] + 2 H+ [cytosol] + Menaquinone 8 [cytosol] -> 2 H+ [periplasm] + Menaquinol 8 [cytosol] | several | - | - | -
CYOmqpp: Cytochrome oxidase, proton pump (Menaquinol), periplasmatic | 4 H+ [cytosol] + Menaquinol 8 [cytosol] + 0.5 O2 [cytosol] -> H2O [cytosol] + 4 H+ [periplasm] + Menaquinone 8 [cytosol] | several | - | - | -
NADH10: NADH dehydrogenase (menaquinone-8 & 0 protons) | H+ + Menaquinone 8 + NADH -> Menaquinol 8 + NAD+ | cytosol | 1.6.5.3 | WP_001299281.1 or EC40967_RS29185 | -
CYTBD2pp: cytochrome oxidase bd (menaquinol-8: 2 protons), periplasmatic | 2 H+ [cytosol] + Menaquinol 8 [cytosol] + 0.5 O2 [cytosol] -> H2O [cytosol] + 2 H+ [periplasm] + Menaquinone 8 [cytosol] | several | - | - | -
DMSOR1: Dimethyl sulfoxide reductase (Menaquinol 8) | Dimethyl sulfoxide + Menaquinol 8 -> Dimethyl sulfide + H2O + Menaquinone 8 | cytosol | 1.8.5.3 | EC40967_RS12145 and EC40967_RS12140 and EC40967_RS12135 | -
DMSORmqpp: Dimethyl sulfoxide reductase (Menaquinol), periplasmatic | Dimethyl sulfoxide [periplasm] + Menaquinol 8 [cytosol] -> Dimethyl sulfide [periplasm] + H2O [periplasm] + Menaquinone 8 [cytosol] | several | - | - | -
NO2rPmqpp: Ammonia-forming cytochrome c nitrite reductase, periplasmic (Menaquinol), periplasmatic | 2 H+ [periplasm] + 3 Menaquinol 8 [cytosol] + Nitrite [periplasm] -> 2 H2O [periplasm] + 3 Menaquinone 8 [cytosol] + Ammonium [periplasm] | several | - | - | -
NO3R2pp: Nitrate reductase (Menaquinol-8), periplasmatic | 2 H+ [cytosol] + Menaquinol 8 [cytosol] + Nitrate [cytosol] -> H2O [cytosol] + 2 H+ [periplasm] + Menaquinone 8 [cytosol] + Nitrite [cytosol] | several | - | - | -
NTRIR5: Cytochrome c nitrite reductase | 6 Ferricytochrome c + 2 H2O + Ammonium <-> 6 Ferrocytochrome C + 8 H+ + Nitrite | cytosol | 1.7.2.2 | EC40967_RS02295 | -
NO3rPmqpp: Respiratory nitrate reductase, periplasmic (Menaquinol), periplasmatic | Menaquinol 8 [cytosol] + Nitrate [periplasm] -> H2O [periplasm] + Menaquinone 8 [cytosol] + Nitrite [periplasm] | several | - | - | -
NO2rPuqpp: Ammonia-forming cytochrome c nitrite reductase, periplasmic (Ubiquinol), periplasmatic | 2 H+ [periplasm] + Nitrite [periplasm] + 3 Ubiquinol-8 [cytosol] -> 2 H2O [periplasm] + Ammonium [periplasm] + 3 Ubiquinone-8 [cytosol] | several | - | - | -
TMAOR1: Trimethylamine N-oxide reductase (menaquinol 8) | H+ + Menaquinol 8 + Trimethylamine N-oxide -> H2O + Menaquinone 8 + trimethylamine | cytosol | 1.6.6.9 | EC40967_RS12145 and EC40967_RS12140 and EC40967_RS12135 | -
TMAOR1epp: Trimethylamine N-oxide reductase menaquinol 8 (extracellular) irreversible, periplasmatic | H+ [periplasm] + Menaquinol 8 [cytosol] + Trimethylamine N-oxide [periplasm] -> H2O [periplasm] + Menaquinone 8 [cytosol] + trimethylamine [periplasm] | several | - | - | -
TMAOR2epp: Trimethylamine N-oxide reductase demethylmenaquinol 8 (extracellular), periplasmatic | 2-Demethylmenaquinol 8 [cytosol] + H+ [periplasm] + Trimethylamine N-oxide [periplasm] <-> 2-Demethylmenaquinone 8 [cytosol] + H2O [periplasm] + trimethylamine [periplasm] | several | - | - | -
HYD3: Hydrogenase (Demethylmenaquinone-8: 2 protons) | 2-Demethylmenaquinone 8 + Hydrogen -> 2-Demethylmenaquinol 8 | cytosol | 1.12.99.6 | (EC40967_RS08095 or EC40967_RS09375) and (EC40967_RS09380 or EC40967_RS08110) | -
DMSOR2: Dimethyl sulfoxide reductase (Demethylmenaquinol 8) | 2-Demethylmenaquinol 8 + Dimethyl sulfoxide -> 2-Demethylmenaquinone 8 + Dimethyl sulfide + H2O | cytosol | 1.8.5.3 | EC40967_RS12135 and EC40967_RS12140 and EC40967_RS12145 | -
NADH9: NADH dehydrogenase (demethylmenaquinone-8 & 0 protons) | 2-Demethylmenaquinone 8 + H+ + NADH -> 2-Demethylmenaquinol 8 + NAD+ | cytosol | 1.6.5.3 | WP_001299281.1 or EC40967_RS29185 | -
DMSORdmqpp: Dimethyl sulfoxide reductase (2-demethylmenaquinone), periplasmatic | 2-Demethylmenaquinol 8 [cytosol] + Dimethyl sulfoxide [periplasm] -> 2-Demethylmenaquinone 8 [cytosol] + Dimethyl sulfide [periplasm] + H2O [periplasm] | several | - | - | -
TMAOR2: Trimethylamine N-oxide reductase (demethylmenaquinol 8) | 2-Demethylmenaquinol 8 + H+ + Trimethylamine N-oxide -> 2-Demethylmenaquinone 8 + H2O + trimethylamine | cytosol | 1.6.6.9 | EC40967_RS12145 and EC40967_RS12140 and EC40967_RS12135 | -
NADH5: NADH dehydrogenase (ubiquinone-8 ) | H+ + NADH + Ubiquinone-8 -> NAD+ + Ubiquinol-8 | cytosol | 1.6.5.3 | WP_001299281.1 or EC40967_RS29185 | -
NADH6pp: NADH dehydrogenase (ubiquinone-8 & 3.5 protons), periplasmatic | 4.5 H+ [cytosol] + NADH [cytosol] + Ubiquinone-8 [cytosol] -> 3.5 H+ [periplasm] + NAD+ [cytosol] + Ubiquinol-8 [cytosol] | several | - | - | -
NO3R1pp: Nitrate reductase (Ubiquinol-8), periplasmatic | 2 H+ [cytosol] + Nitrate [cytosol] + Ubiquinol-8 [cytosol] -> H2O [cytosol] + 2 H+ [periplasm] + Nitrite [cytosol] + Ubiquinone-8 [cytosol] | several | - | - | -
NO3rPuqpp: Respiratory nitrate reductase, periplasmic (Ubiquinol), periplasmatic | Nitrate [periplasm] + Ubiquinol-8 [cytosol] -> H2O [periplasm] + Nitrite [periplasm] + Ubiquinone-8 [cytosol] | several | - | - | -
SNG3PQOR: sn-glycerol 3-phosphate:quinone oxidoreductase | Glycerol 3-phosphate + Chinone <-> Dihydroxyacetone phosphate + Hydroquinone | cytosol | - | WP_000448139.1 | -

Genes: EC40967_RS12145, EC40967_RS12140, EC40967_RS12135, EC40967_RS11925, WP_000335761.1, EC40967_RS30250, EC40967_RS22740, EC40967_RS03115, WP_000796320.1, WP_001287005.1, EC40967_RS08095, EC40967_RS09375, EC40967_RS09380, EC40967_RS08110, WP_001299281.1, EC40967_RS29185, EC40967_RS02295, WP_000448139.1